# Cardiolipin Biosynthesis CL(15:0/15:1(9Z)/20:1(11Z)/22:1(9Z)) (PW011731)

Organism: Saccharomyces cerevisiae S288C
Source: YMDB

## Reactions of these enzymes among the pathway's metabolites
1. PA(15:0/15:1(9Z)) + Hydrogen Ion + Cytidine triphosphate => Pyrophosphate + CDP-DG(15:0/15:1(9Z)); enzyme: Phosphatidate cytidylyltransferase (CDS1), Phosphatidate cytidylyltransferase, mitochondrial (TAM41)
2. CDP-DG(15:0/15:1(9Z)) + Glycerol 3-phosphate => PGP(15:0/15:1(9Z)) + Hydrogen Ion + Cytidine monophosphate; enzyme: CDP-diacylglycerol--glycerol-3-phosphate 3-phosphatidyltransferase (PGS1)
3. PGP(15:0/15:1(9Z)) + Water => Phosphate + PG(15:0/15:1(9Z)); enzyme: Phosphatidylglycerophosphatase GEP4, mitochondrial (GEP4)
4. PG(15:0/15:1(9Z)) + CDP-DG(20:1(11Z)/22:1(9Z)) => Cytidine monophosphate + Hydrogen Ion + CL(15:0/15:1(9Z)/20:1(11Z)/22:1(9Z)); enzyme: Cardiolipin synthase (CRD1)
5. CL(15:0/15:1(9Z)/20:1(11Z)/22:1(9Z)) => 1-MLCL(0:0/16:0/16:0/16:0); enzyme: Cld1p (N1P9W4)
6. 2-MLCL(16:0/16:0/16:0/0:0) => CL(15:0/15:1(9Z)/20:1(11Z)/22:1(9Z)); enzyme: Taz1p (N1NWI7)

## Proteins
Probable 1-acyl-sn-glycerol-3-phosphate acyltransferase (SLC1, YDL052C, P33333); Glycerol-3-phosphate O-acyltransferase 1 (GPT1, YBL011W, P32784); Glycerol-3-phosphate O-acyltransferase 2 (GPT2, YKR067W, P36148); Lysophospholipid acyltransferase (ALE1, YOR175C, Q08548); CDP-diacylglycerol--glycerol-3-phosphate 3-phosphatidyltransferase (PGS1, YCL004W, P25578); Phosphatidate cytidylyltransferase (CDS1, YBR029C, P38221); Cardiolipin synthase (CRD1, YDL142C, Q07560); Lipase 5 (TGL5, YOR081C, Q12043); Lipase 4 (TGL4, YKR089C, P36165); Phosphatidylglycerophosphatase GEP4, mitochondrial (GEP4, YHR100C, P38812); Taz1p (N1NWI7); Cld1p (N1P9W4); Mitochondrial distribution and morphology protein 35 (MDM35, YKL053C-A, O60200); Mitochondrial distribution and morphology protein 10 (MDM10, YAL010C, P18409); Maintenance of mitochondrial morphology protein 1 (MMM1, YLL006W, P41800); Mitochondrial distribution and morphology protein 34 (MDM34, YGL219C, P53083); Phosphatidate cytidylyltransferase, mitochondrial (TAM41, YGR046W, P53230); Protein UPS1, mitochondrial (UPS1, YLR193C, Q05776); Lysophosphatidic acid:oleoyl-CoA acyltransferase 1 (LOA1, YPR139C, Q06508); Mitochondrial distribution and morphology protein 12 (MDM12, YOL009C, Q92328)

## Metabolites
Coenzyme A; Glycerol 3-phosphate; Pyrophosphate; LPA(16:0/0:0); Cytidine triphosphate; Palmityl-CoA; Dihydroxyacetone phosphate; Cytidine monophosphate; NADPH; NADP; hexadec-2-enoyl-CoA; palmitoyl-CoA; hydron; water; phosphate; PA(16:0/16:1(9Z)); CL(15:0/15:1(9Z)/20:1(11Z)/22:1(9Z)); 1-MLCL(0:0/16:0/16:0/16:0); 2-MLCL(16:0/16:0/16:0/0:0); CDP-DG(15:0/15:1(9Z)); CDP-DG(20:1(11Z)/22:1(9Z)); PA(15:0/15:1(9Z)); PGP(15:0/15:1(9Z)); PG(15:0/15:1(9Z)); Glycerone phosphate